One subsystem of RA9 (SystemsBioinformatics/pub-data), a genome-scale metabolic model of Pseudomonas putida KT2440: 6 reactions and 7 genes.

reaction | equation | compartment | EC | gene rule | PMID
citrate synthase; | acetyl-CoA + oxaloacetate + H2O => citrate + CoA + H+ | system | 2.3.3.16, 2.3.3.1 | PP_4194 | -
aconitase;citrate hydro-lyase (cis-aconitate-forming);aconitate hydratase;citrate dehydratase;Cytoplasmic aconitate hydratase | citrate <=> cis-aconitate + H2O | system | - | PP_2112 or PP_2336 or PP_2339 | -
aconitate hydratase;D-threo-isocitrate hydro-lyase (cis-aconitate-forming);aconitase | cis-aconitate + H2O <=> D-threo-isocitrate | system | - | PP_2112 or PP_2336 or PP_2339 | -
isocitrate lyase | D-threo-isocitrate <=> glyoxylate + succinate | system | 4.1.3.1 | PP_4116 | -
malate synthase A;malate synthase G | acetyl-CoA + glyoxylate + H2O => CoA + (S)-malate + H+ | system | 2.3.3.9 | PP_0356 | -
malate dehydrogenase;malate dehydrogenase (NAD);malate dehydrogenase (NAD-linked) | (S)-malate + NAD+ <=> NADH + oxaloacetate + H+ | system | 1.1.1.37 | PP_0654 | -

Genes: PP_4194, PP_4116, PP_0654, PP_0356, PP_2112, PP_2336, PP_2339

Subsystem: glyoxylate cycle